Pathway: Biosynthesis of siderophore group nonribosomal peptides - Escherichia coli K-12 BW2952
KEGG pathway ebw01053
Organism: Escherichia coli K-12 BW2952 (Prokaryotes > Bacteria > Enterobacteria > Escherichia)
Derived from the reference map by orthology, which does not show that the pathway is active here.
Class: Metabolism > Metabolism of terpenoids and polyketides

Reactions:
Chorismate <=> Isochorismate (R01717, EC 5.4.4.2). Catalysed by isochorismate synthase: entC (BWG_0466); menaquinone-specific isochorismate synthase: menF (BWG_2039).
Isochorismate => (2S,3S)-2,3-Dihydro-2,3-dihydroxybenzoate. Isochorismate + H2O <=> (2S,3S)-2,3-Dihydro-2,3-dihydroxybenzoate + Pyruvate (R03037, EC 3.3.2.1). Catalysed by bifunctional isochorismate lyase / aryl carrier protein: entB (BWG_0468).
(2S,3S)-2,3-Dihydro-2,3-dihydroxybenzoate => 2,3-Dihydroxybenzoate. (2S,3S)-2,3-Dihydro-2,3-dihydroxybenzoate + NAD+ <=> 2,3-Dihydroxybenzoate + NADH + H+ (R01505, EC 1.3.1.28). Catalysed by 2,3-dihydro-2,3-dihydroxybenzoate dehydrogenase: entA (BWG_0469).
2,3-Dihydroxybenzoate => Enterochelin. 6 ATP + 3 2,3-Dihydroxybenzoate + 3 L-Serine <=> Enterochelin + 6 AMP + 6 Diphosphate (R07644, EC 6.3.2.14). Catalysed by bifunctional isochorismate lyase / aryl carrier protein: entB; enterobactin synthetase component D / holo-[acyl-carrier protein] synthase: entD (BWG_0455); 2,3-dihydroxybenzoate---[aryl-carrier protein] ligase: entE (BWG_0467); L-serine---[L-seryl-carrier protein] ligase: entF (BWG_0459).

Other genes on the map:
ybdB (BWG_0470): conserved protein [K24147]
